One subsystem of Diaphorobacter-nitroreducens (paromita98/RECONSTRUCTION-OF-GENOME-SCALE-METABOLIC-MODEL), a genome-scale metabolic model of Diaphorobacter nitroreducens: 5 reactions.

1. GTP 7,8-8,9-dihydrolase, EC 3.5.4.16
   H2O + GTP → 2 H+ + Formate + 7,8-Dihydroneopterin 3'-triphosphate  (cytosol)

2. formamidopyrimidine nucleoside triphosphate amidohydrolase, EC 3.5.4.16
   H2O + Formamidopyrimidine nucleoside triphosphate ⇌ H+ + Formate + 2,5-Diaminopyrimidine nucleoside triphosphate  (cytosol)

3. 2,5-Diaminopyrimidine nucleoside triphosphate mutase, EC 3.5.4.16
   2,5-Diaminopyrimidine nucleoside triphosphate ⇌ 2,5-Diamino-6-(5'-triphosphoryl-3',4'-trihydroxy-2'-oxopentyl)- amino-4-oxopyrimidine  (cytosol)

4. 2-Amino-4-hydroxy-6-(erythro-1,2,3-trihydroxypropyl) dihydropteridine triphosphate hydrolase, EC 3.5.4.16
   2,5-Diamino-6-(5'-triphosphoryl-3',4'-trihydroxy-2'-oxopentyl)- amino-4-oxopyrimidine → H2O + 7,8-Dihydroneopterin 3'-triphosphate  (cytosol)

5. GTP 8,9-hydrolase, EC 3.5.4.16
   H2O + GTP → H+ + Formamidopyrimidine nucleoside triphosphate  (cytosol)

Subsystem: erythro-tetrahydrobiopterin biosynthesis I